Pathway: Pinene, camphor and geraniol degradation - Acinetobacter sp. Ac-14
KEGG pathway acic00907
Organism: Acinetobacter sp. Ac-14 (Prokaryotes > Bacteria > other Gammaproteobacteria > Acinetobacter)
The steps and any description are KEGG's general ones. This genome's genes are matched to them by orthology.
Only part of this genome's gene assignments is listed here.
Class: Metabolism > Metabolism of terpenoids and polyketides

Reactions
  7-Methyl-3-oxo-6-octenoyl-CoA => 5-Methylhex-4-enoyl-CoA. 7-Methyl-3-oxo-6-octenoyl-CoA + CoA <=> 5-Methylhex-4-enoyl-CoA + Acetyl-CoA (R08091, EC 2.3.1.16). Catalysed by acetyl-CoA acyltransferase: fadA (IOD65_18145).
  (2E)-5-Methylhexa-2,4-dienoyl-CoA => 3-Hydroxy-5-methylhex-4-enoyl-CoA. (2E)-5-Methylhexa-2,4-dienoyl-CoA + H2O <=> 3-Hydroxy-5-methylhex-4-enoyl-CoA (R08093, EC 4.2.1.17). Catalysed by enoyl-CoA hydratase: IOD65_00280, IOD65_14100; 3-hydroxyacyl-CoA dehydrogenase / enoyl-CoA hydratase / 3-hydroxybutyryl-CoA epimerase / enoyl-CoA isomerase: fadB (IOD65_18140).
  3-Hydroxy-5-methylhex-4-enoyl-CoA => 5-Methyl-3-oxo-4-hexenoyl-CoA. 3-Hydroxy-5-methylhex-4-enoyl-CoA + NAD+ <=> 5-Methyl-3-oxo-4-hexenoyl-CoA + NADH + H+ (R08094, EC 1.1.1.35). Catalysed by 3-hydroxyacyl-CoA dehydrogenase / enoyl-CoA hydratase / 3-hydroxybutyryl-CoA epimerase / enoyl-CoA isomerase: fadB.
  5-Methyl-3-oxo-4-hexenoyl-CoA => 3-Methylcrotonyl-CoA. 5-Methyl-3-oxo-4-hexenoyl-CoA + CoA <=> 3-Methylcrotonyl-CoA + Acetyl-CoA (R08095, EC 2.3.1.16). Catalysed by acetyl-CoA acyltransferase: fadA.
  cis-2-Methyl-5-isopropylhexa-2,5-dienoyl-CoA => 3-Hydroxy-2,6-dimethyl-5-methylene-heptanoyl-CoA. cis-2-Methyl-5-isopropylhexa-2,5-dienoyl-CoA + H2O <=> 3-Hydroxy-2,6-dimethyl-5-methylene-heptanoyl-CoA (R06411, EC 4.2.1.17). Catalysed by enoyl-CoA hydratase: IOD65_00280, IOD65_14100; 3-hydroxyacyl-CoA dehydrogenase / enoyl-CoA hydratase / 3-hydroxybutyryl-CoA epimerase / enoyl-CoA isomerase: fadB.
  trans-2-Methyl-5-isopropylhexa-2,5-dienoyl-CoA => 3-Hydroxy-2,6-dimethyl-5-methylene-heptanoyl-CoA. trans-2-Methyl-5-isopropylhexa-2,5-dienoyl-CoA + H2O <=> 3-Hydroxy-2,6-dimethyl-5-methylene-heptanoyl-CoA (R06412, EC 4.2.1.17). Catalysed by enoyl-CoA hydratase: IOD65_00280, IOD65_14100; 3-hydroxyacyl-CoA dehydrogenase / enoyl-CoA hydratase / 3-hydroxybutyryl-CoA epimerase / enoyl-CoA isomerase: fadB.
  Links (R)-(+)-Citronellal and Citronellate. (R)-(+)-Citronellal + NAD+ + H2O <=> Citronellate + NADH + H+ (R08087, EC 1.2.1.-). Catalysed by citronellol/citronellal dehydrogenase: IOD65_03460.
  Links (S)-(-)-Citronellal and Citronellate. (S)-(-)-Citronellal + NAD+ + H2O <=> Citronellate + NADH + H+ (R08096, EC 1.2.1.-). Catalysed by citronellol/citronellal dehydrogenase: IOD65_03460.
  Links beta-Citronellol and (R)-(+)-Citronellal. beta-Citronellol + NAD+ <=> (R)-(+)-Citronellal + NADH + H+ (R10125, EC 1.1.1.-). Catalysed by citronellol/citronellal dehydrogenase: IOD65_03460.
  Links (-)-Citronellol and (S)-(-)-Citronellal. (-)-Citronellol + NAD+ <=> (S)-(-)-Citronellal + NADH + H+ (R10126, EC 1.1.1.-). Catalysed by citronellol/citronellal dehydrogenase: IOD65_03460.
